Gemmata_massiliana (AuReMe/HoloInteract): L-histidine degradation I
Organism: Gemmata massiliana
4 reactions and 4 genes.

1. histidine ammonia-lyase (HISTIDINE-AMMONIA-LYASE-RXN)
   L-histidine → ammonium + urocanate  (cytosol)
   Genes: SOIL9_RS35925

2. urocanate hydratase (UROCANATE-HYDRATASE-RXN)
   urocanate + H2O → 4-imidazolone-5-propanoate  (cytosol)
   Genes: SOIL9_RS08190

3. imidazolonepropionase (IMIDAZOLONEPROPIONASE-RXN)
   4-imidazolone-5-propanoate + H2O → N-formimino-L-glutamate  (cytosol)
   Genes: SOIL9_RS08180

4. formimidoylglutamase (FORMIMINOGLUTAMASE-RXN)
   H2O + N-formimino-L-glutamate → L-glutamate + formamide  (cytosol)
   Genes: SOIL9_RS08185

Genes: SOIL9_RS08185, SOIL9_RS35925, SOIL9_RS08180, SOIL9_RS08190